One subsystem of AGORA2 Escherichia coli 2867750, a genome-scale metabolic model of Escherichia coli 2867750, version 2.01: 29 reactions and 51 genes.

1. alpha-D-mannosyl-3-phosphoglycerate phosphohydrolase
   2-(alpha-D-Mannosyl)-3-phosphoglycerate + Water <-> proton + 2(alpha-D-Mannosyl)-D-glycerate + hydrogenphosphate  (cytosol)
   Genes: WP_001356068.1

2. D-Fructose 2-phosphate phosphatase
   beta-D-Fructose 2-phosphate + Water <-> D-Fructose + proton + hydrogenphosphate  (cytosol)
   Genes: WP_001707141.1

3. Hexokinase (D-Fructose:ATP), EC 2.7.1.1, 2.7.1.4
   ATP + D-Fructose -> ADP + D-Fructose 6-phosphate + proton  (cytosol)

4. ADP:D-fructose-6-phosphate 1-phosphotransferase
   ADP + D-Fructose 6-phosphate <-> AMP + D-Fructose 1,6-bisphosphate + proton  (cytosol)
   Genes: WP_000350265.1 or WP_001300603.1 or EC2867750_RS21870 or EC2867750_RS17675

5. mannitol-1-phosphate 5-dehydrogenase, EC 1.1.1.17
   D-Mannitol 1-phosphate + Nicotinamide adenine dinucleotide <-> D-Fructose 6-phosphate + proton + Nicotinamide adenine dinucleotide - reduced  (cytosol)
   Genes: (WP_071524575.1 or WP_000645424.1 or EC2867750_RS21050) or (EC2867750_RS21050 or WP_000645424.1 or WP_071524575.1)

6. Mannose-6-Phosphate Isomerase, EC 5.3.1.8
   D-Mannose 6-phosphate <-> D-Fructose 6-phosphate  (cytosol)
   Genes: EC2867750_RS12125 or WP_001707105.1 or EC2867750_RS09520

7. sorbitol-6-phosphate dehydrogenase, EC 1.1.1.140
   Nicotinamide adenine dinucleotide + D-Sorbitol 6-phosphate <-> D-Fructose 6-phosphate + proton + Nicotinamide adenine dinucleotide - reduced  (cytosol)
   Genes: EC2867750_RS15920 or EC2867750_RS15920

8. Ketohexokinase, EC 2.7.1.3
   ATP + D-Fructose -> ADP + D-Fructose 1-phosphate + proton  (cytosol)
   Genes: EC2867750_RS19345

9. D-Fructose 1-Phosphate D-Glyceraldehyde-3-Phosphate-Lyase, EC 4.1.2.13
   D-Fructose 1-phosphate <-> Dihydroxyacetone phosphate + D-Glyceraldehyde  (cytosol)
   Genes: EC2867750_RS17215

10. L-fuculose 1-phosphate aldolase, EC 4.1.2.17
   L-Fuculose 1-phosphate <-> Dihydroxyacetone phosphate + (S)-lactaldehyde  (cytosol)
   Genes: EC2867750_RS16440 or EC2867750_RS18550

11. Rhamnulose-1-phosphate aldolase, EC 4.1.2.19
   L-Rhamnulose 1-phosphate <-> Dihydroxyacetone phosphate + (S)-lactaldehyde  (cytosol)
   Genes: WP_001707376.1 or EC2867750_RS22650

12. Triokinase, EC 2.7.1.28
   ATP + D-Glyceraldehyde -> ADP + Glyceraldehyde 3-phosphate + proton  (cytosol)
   Genes: WP_001350056.1 or EC2867750_RS02645

13. xylose isomerase, EC 5.3.1.5
   D-glucose <-> D-Fructose  (cytosol)
   Genes: (WP_001149592.1 or WP_001708307.1 or WP_001362098.1 or EC2867750_RS20840 or WP_001465685.1) or (EC2867750_RS23280 or WP_000790009.1)

14. ATP:erythritol 4-phosphotransferase
   ATP + Erythritol <-> ADP + D-Erythritol 4-phosphate  (cytosol)
   Genes: EC2867750_RS22775 or WP_000136788.1

15. Fructose-2, 6-Bisphosphate 2-Phosphatase, EC 3.1.3.46
   beta-D-fructofuranose 2,6-bisphosphate(4-) + Water -> D-Fructose 6-phosphate + hydrogenphosphate  (cytosol)
   Genes: EC2867750_RS02480

16. L-fucose isomerase, EC 5.3.1.25
   L-fucose <-> L-fuculose  (cytosol)
   Genes: WP_000724150.1 or EC2867750_RS16450

17. L-fuculokinase, EC 2.7.1.51
   ATP + L-fuculose -> ADP + L-Fuculose 1-phosphate + proton  (cytosol)
   Genes: WP_000808376.1 or EC2867750_RS16455

18. Fucokinase, EC 2.7.1.52
   ATP + L-fucose -> ADP + L-Fucose 1-phosphate + proton  (cytosol)
   Genes: WP_000091263.1 or EC2867750_RS12810

19. Hexokinase (D-Mannose:ATP), EC 2.7.1.1, 2.7.1.7
   ATP + D-Mannose -> ADP + proton + D-Mannose 6-phosphate  (cytosol)

20. Phosphomannomutase, EC 5.4.2.8
   D-Mannose 1-phosphate <-> D-Mannose 6-phosphate  (cytosol)
   Genes: EC2867750_RS12120

21. Mannose-1-Phosphate Guanylyltransferase (GDP), EC 2.7.7.22
   GDP + proton + D-Mannose 1-phosphate -> GDP-alpha-D-mannose(2-) + hydrogenphosphate  (cytosol)
   Genes: EC2867750_RS12125 or EC2867750_RS12125

22. GDP-D-Mannose Dehydratase, EC 4.2.1.47
   GDP-alpha-D-mannose(2-) -> GDP-4-dehydro-6-deoxy-alpha-D-mannose(2-) + Water  (cytosol)
   Genes: WP_000048190.1 or EC2867750_RS12145

23. GDP-L-Fucose Synthase, EC 1.1.1.271
   GDP-4-dehydro-6-deoxy-alpha-D-mannose(2-) + proton + Nicotinamide adenine dinucleotide phosphate - reduced -> GDP-L-fucose(2-) + Nicotinamide adenine dinucleotide phosphate  (cytosol)
   Genes: EC2867750_RS12140

24. Alpha-galactosidase (EC 3.2.1.22)
   Water + mannotriose (beta-1,4) <-> D-Galactose + Melibiose  (cytosol)
   Genes: EC2867750_RS23760

25. mannitol 1 phosphatase
   Water + D-Mannitol 1-phosphate -> D-Mannitol + hydrogenphosphate  (cytosol)
   Genes: EC2867750_RS05360

26. L-rhamnose isomerase, EC 5.3.1.14
   L-Rhamnose <-> L-Rhamnulose  (cytosol)
   Genes: (WP_001707377.1 or EC2867750_RS22655) or (EC2867750_RS22655 or WP_001707377.1)

27. rhamnulokinase, EC 2.7.1.5
   ATP + L-Rhamnulose -> ADP + proton + L-Rhamnulose 1-phosphate  (cytosol)
   Genes: EC2867750_RS22660 or WP_000144035.1

28. salicylaldehyde:NAD+ oxidoreductase
   Water + Nicotinamide adenine dinucleotide + Salicylaldehyde <-> 2 proton + Nicotinamide adenine dinucleotide - reduced + Salicylic acid, o-Hydroxybenzoic acid  (cytosol)
   Genes: EC2867750_RS20080 or WP_001289162.1 or WP_001375360.1

29. L-sorbose 1-phosphate reductase, EC 1.1.1.-
   Nicotinamide adenine dinucleotide phosphate - reduced + L-Sorbose 1-phosphate <-> Nicotinamide adenine dinucleotide phosphate + D-Sorbitol 6-phosphate  (cytosol)
   Genes: WP_000853221.1

Subsystem: Fructose and mannose metabolism